Prevotella_corporis_DSM_18810 (opencobra/cobratoolbox): Glutamate metabolism
Organism: Prevotella corporis DSM 18810 = JCM 8529
4 reactions and 4 genes.

1. glutamate racemase, EC 5.1.1.3
   D-Glutamate <-> L-glutamate(1-)  (cytosol)
   Genes: g.207237.CDS.708

2. glutamate dehydrogenase (NADP), EC 1.4.1.13, 1.4.1.3, 1.4.1.4
   H2O + L-glutamate(1-) + NADP+ <-> H+ + Ammonium + 2-Oxoglutarate + NADPH  (cytosol)
   Genes: g.207237.CDS.1212

3. L-Glutamate:NADP+ oxidoreductase (transaminating)
   2 L-glutamate(1-) + NADP+ <-> H+ + 2-Oxoglutarate + NADPH + L-glutamine  (cytosol)
   Genes: unknown gene and g.207237.CDS.1247

4. glutaminase, EC 1.4.1.13, 1.4.7.1, 3.5.1.2
   H2O + L-glutamine -> Ammonium + L-glutamate(1-)  (cytosol)
   Genes: g.207237.CDS.1800